# beta-Alanine metabolism - Pectobacterium atrosepticum 21A
KEGG pathway pato00410
Organism: Pectobacterium atrosepticum 21A (Prokaryotes > Bacteria > Enterobacteria > Pectobacterium)
Projected from a reference pathway through KEGG orthologs, so not all of it need apply to this organism.
Class: Metabolism > Metabolism of other amino acids

Reactions
* Propenoyl-CoA <=> 3-Hydroxypropionyl-CoA. 3-Hydroxypropionyl-CoA <=> Propenoyl-CoA + H2O (R03045, EC 4.2.1.17). Catalysed by 3-hydroxyacyl-CoA dehydrogenase / enoyl-CoA hydratase / 3-hydroxybutyryl-CoA epimerase: GZ59_30840; 3-hydroxyacyl-CoA dehydrogenase / enoyl-CoA hydratase / 3-hydroxybutyryl-CoA epimerase / enoyl-CoA isomerase: fadB (GZ59_02200).
* 3-Oxopropanoate => Acetyl-CoA. 3-Oxopropanoate + CoA + NAD+ <=> Acetyl-CoA + CO2 + NADH + H+ (R00705, EC 1.2.1.18, 1.2.1.27). Catalysed by malonate-semialdehyde dehydrogenase (acetylating) / methylmalonate-semialdehyde dehydrogenase: GZ59_14950.
* 3-Oxopropanoate => Acetyl-CoA. 3-Oxopropanoate + CoA + NADP+ <=> Acetyl-CoA + CO2 + NADPH + H+ (R00706, EC 1.2.1.18). Catalysed by malonate-semialdehyde dehydrogenase (acetylating) / methylmalonate-semialdehyde dehydrogenase: GZ59_14950.
* beta-Alanine <=> 3-Oxopropanoate. beta-Alanine + 2-Oxoglutarate <=> 3-Oxopropanoate + L-Glutamate (R00908, EC 2.6.1.19). Catalysed by 4-aminobutyrate aminotransferase: gabT (GZ59_25470).
* beta-Alanine => Pantothenate. ATP + (R)-Pantoate + beta-Alanine <=> AMP + Diphosphate + Pantothenate (R02473, EC 6.3.2.1). Catalysed by pantoate--beta-alanine ligase: panC (GZ59_33460).
* L-Aspartate => beta-Alanine. L-Aspartate <=> beta-Alanine + CO2 (R00489, EC 4.1.1.11). Catalysed by aspartate 1-decarboxylase: panD (GZ59_33470).
* 4-Aminobutyraldehyde => 4-Aminobutanoate. 4-Aminobutyraldehyde + NAD+ + H2O <=> 4-Aminobutanoate + NADH + H+ (R02549, EC 1.2.1.19). Catalysed by aminobutyraldehyde dehydrogenase: GZ59_15800.
